Microbial metabolism in diverse environments - Erwinia tracheiphila (part 1 of 2)
KEGG pathway etp01120
Organism: Erwinia tracheiphila (Prokaryotes > Bacteria > Enterobacteria > Erwinia)
Projected from a reference pathway through KEGG orthologs, so not all of it need apply to this organism.
Only part of this genome's gene assignments is listed here.
Class: Pathway map

Pentose phosphate pathway (Pentose phosphate cycle) (module M00004, complete in this genome)
1. beta-D-Glucose 6-phosphate <=> D-Glucono-1,5-lactone 6-phosphate. beta-D-Glucose 6-phosphate + NADP+ <=> D-Glucono-1,5-lactone 6-phosphate + NADPH + H+ (R02736, EC 1.1.1.363, 1.1.1.49). Catalysed by glucose-6-phosphate 1-dehydrogenase: zwf (LU633_11465). Alternatively: beta-D-Glucose 6-phosphate + NAD+ <=> D-Glucono-1,5-lactone 6-phosphate + NADH + H+ (R10907, EC 1.1.1.363). Catalysed by glucose-6-phosphate 1-dehydrogenase: zwf.
2. D-Glucono-1,5-lactone 6-phosphate <=> 6-Phospho-D-gluconate. D-Glucono-1,5-lactone 6-phosphate + H2O <=> 6-Phospho-D-gluconate (R02035, EC 3.1.1.31). Catalysed by 6-phosphogluconolactonase: LU633_05550, pgl (LU633_16400), LU633_21705.
3. 6-Phospho-D-gluconate <=> D-Ribulose 5-phosphate. 6-Phospho-D-gluconate + NADP+ <=> D-Ribulose 5-phosphate + CO2 + NADPH + H+ (R01528, EC 1.1.1.44). Catalysed by 6-phosphogluconate dehydrogenase: gndA (LU633_16505). Alternatively: 6-Phospho-D-gluconate + NAD+ <=> D-Ribulose 5-phosphate + CO2 + NADH + H+ (R10221, EC 1.1.1.343). Catalysed by 6-phosphogluconate dehydrogenase: gndA.
4. D-Ribulose 5-phosphate <=> D-Xylulose 5-phosphate (R01529, EC 5.1.3.1). Catalysed by ribulose-phosphate 3-epimerase: rpe (LU633_02655).
5. From the product of step 3: D-Ribulose 5-phosphate <=> D-Ribose 5-phosphate. D-Ribose 5-phosphate <=> D-Ribulose 5-phosphate (R01056, EC 5.3.1.6). Catalysed by ribose 5-phosphate isomerase A: rpiA (LU633_18900).
6. D-Ribose 5-phosphate + D-Xylulose 5-phosphate <=> Sedoheptulose 7-phosphate + D-Glyceraldehyde 3-phosphate. Sedoheptulose 7-phosphate + D-Glyceraldehyde 3-phosphate <=> D-Ribose 5-phosphate + D-Xylulose 5-phosphate (R01641, EC 2.2.1.1). Catalysed by transketolase: tkt (LU633_17970), tkt (LU633_18960).
7. Sedoheptulose 7-phosphate + D-Glyceraldehyde 3-phosphate <=> D-Erythrose 4-phosphate + D-Fructose 6-phosphate (R08575, EC 2.2.1.2). Catalysed by transaldolase: tal (LU633_17975), tal (LU633_21275).
8. D-Erythrose 4-phosphate + D-Xylulose 5-phosphate <=> D-Fructose 6-phosphate + D-Glyceraldehyde 3-phosphate. D-Fructose 6-phosphate + D-Glyceraldehyde 3-phosphate <=> D-Erythrose 4-phosphate + D-Xylulose 5-phosphate (R01067, EC 2.2.1.1). Catalysed by transketolase: tkt.
9. D-Fructose 6-phosphate <=> alpha-D-Glucose 6-phosphate. alpha-D-Glucose 6-phosphate <=> D-Fructose 6-phosphate (R13199, EC 5.3.1.9). Catalysed by glucose-6-phosphate isomerase: pgi (LU633_24595).
10. alpha-D-Glucose 6-phosphate <=> beta-D-Glucose 6-phosphate (R02739, EC 5.1.3.15, 5.3.1.9). Catalysed by glucose-6-phosphate 1-epimerase: LU633_12070; glucose-6-phosphate isomerase: pgi.

Assimilatory sulfate reduction, sulfate => H2S (module M00176, complete in this genome)
1. Sulfate <=> Adenylyl sulfate. ATP + Sulfate <=> Diphosphate + Adenylyl sulfate (R00529, EC 2.7.7.4). Catalysed by sulfate adenylyltransferase subunit 1: cysN (LU633_18300); sulfate adenylyltransferase subunit 2: cysD (LU633_18305).
2. Adenylyl sulfate <=> 3'-Phosphoadenylyl sulfate. ATP + Adenylyl sulfate <=> ADP + 3'-Phosphoadenylyl sulfate (R00509, EC 2.7.1.25). Catalysed by adenylylsulfate kinase: cysC (LU633_18295).
3. 3'-Phosphoadenylyl sulfate <=> Sulfite. Thioredoxin + 3'-Phosphoadenylyl sulfate <=> Thioredoxin disulfide + Sulfite + Adenosine 3',5'-bisphosphate (R02021, EC 1.8.4.8). Catalysed by phosphoadenosine phosphosulfate reductase: LU633_18320.
4. Sulfite <=> Hydrogen sulfide. Hydrogen sulfide + 3 NADP+ + 3 H2O <=> Sulfite + 3 NADPH + 3 H+ (R00858, EC 1.8.1.2). Catalysed by sulfite reductase (NADPH) flavoprotein alpha-component: cysJ (LU633_18330); sulfite reductase (NADPH) hemoprotein beta-component: cysI (LU633_18325).

Phosphate acetyltransferase-acetate kinase pathway, acetyl-CoA => acetate (module M00579, complete in this genome)
1. Acetyl-CoA <=> Acetyl phosphate. Acetyl-CoA + Orthophosphate <=> CoA + Acetyl phosphate (R00230, EC 2.3.1.8). Catalysed by phosphate acetyltransferase: pta (LU633_17435).
2. Acetyl phosphate <=> Acetate. ATP + Acetate <=> ADP + Acetyl phosphate (R00315, EC 2.7.2.1). Catalysed by acetate kinase: ackA (LU633_17430).

CAM (Crassulacean acid metabolism), dark (module M00168, complete in this genome)
1. Phosphoenolpyruvate + CO2 <=> Oxaloacetate. Orthophosphate + Oxaloacetate <=> H2O + Phosphoenolpyruvate + CO2 (R00345, EC 4.1.1.31). Catalysed by phosphoenolpyruvate carboxylase: ppc (LU633_23865).
2. Oxaloacetate <=> (S)-Malate. (S)-Malate + NAD+ <=> Oxaloacetate + NADH + H+ (R00342, EC 1.1.1.37). Catalysed by malate dehydrogenase: mdh (LU633_03655).

Reductive pentose phosphate cycle (Calvin cycle) (module M00165, partly present)
1. CO2 + D-Ribulose 1,5-bisphosphate <=> 3-Phospho-D-glycerate. Reaction R00024.
2. 3-Phospho-D-glycerate <=> 3-Phospho-D-glyceroyl phosphate. ATP + 3-Phospho-D-glycerate <=> ADP + 3-Phospho-D-glyceroyl phosphate (R01512, EC 2.7.2.3). Catalysed by phosphoglycerate kinase: pgk (LU633_18940).
3. 3-Phospho-D-glyceroyl phosphate <=> D-Glyceraldehyde 3-phosphate. D-Glyceraldehyde 3-phosphate + Orthophosphate + NAD+ <=> 3-Phospho-D-glyceroyl phosphate + NADH + H+ (R01061, EC 1.2.1.12). Catalysed by glyceraldehyde 3-phosphate dehydrogenase (phosphorylating): gapA (LU633_12075).
4. D-Glyceraldehyde 3-phosphate <=> Glycerone phosphate (R01015, EC 5.3.1.1). Catalysed by triosephosphate isomerase (TIM): tpiA (LU633_23970).
5. D-Glyceraldehyde 3-phosphate + Glycerone phosphate <=> D-Fructose 1,6-bisphosphate. D-Fructose 1,6-bisphosphate <=> Glycerone phosphate + D-Glyceraldehyde 3-phosphate (R01068, EC 4.1.2.13). Catalysed by fructose-bisphosphate aldolase, class II: fbaA (LU633_18935).
6. D-Fructose 1,6-bisphosphate <=> D-Fructose 6-phosphate. D-Fructose 1,6-bisphosphate + H2O <=> D-Fructose 6-phosphate + Orthophosphate (R00762, EC 3.1.3.11). Catalysed by fructose-1,6-bisphosphatase II: glpX (LU633_23950); fructose-1,6-bisphosphatase I: fbp (LU633_21775).
7. D-Fructose 6-phosphate + D-Glyceraldehyde 3-phosphate <=> D-Erythrose 4-phosphate + D-Xylulose 5-phosphate. Reaction R01067 (tkt), as in step 8 of module M00004.
8. D-Erythrose 4-phosphate + Glycerone phosphate <=> Sedoheptulose 1,7-bisphosphate. Sedoheptulose 1,7-bisphosphate <=> Glycerone phosphate + D-Erythrose 4-phosphate (R01829, EC 4.1.2.13). Catalysed by fructose-bisphosphate aldolase, class II: fbaA.
9. From the product of step 7: D-Erythrose 4-phosphate + D-Fructose 6-phosphate <=> Sedoheptulose 7-phosphate + D-Glyceraldehyde 3-phosphate. Reaction R08575 (tal), as in step 7 of module M00004.
10. From the product of step 8: Sedoheptulose 1,7-bisphosphate <=> Sedoheptulose 7-phosphate. Reaction R01845.
11. Sedoheptulose 7-phosphate + D-Glyceraldehyde 3-phosphate <=> D-Ribose 5-phosphate + D-Xylulose 5-phosphate. Reaction R01641 (tkt), as in step 6 of module M00004.
12. D-Ribose 5-phosphate <=> D-Ribulose 5-phosphate. Reaction R01056 (rpiA), as in step 5 of module M00004.
13. From the product of step 11: D-Xylulose 5-phosphate <=> D-Ribulose 5-phosphate. Reaction R01529 (rpe), as in step 4 of module M00004.
14. D-Ribulose 5-phosphate <=> D-Ribulose 1,5-bisphosphate. ATP + D-Ribulose 5-phosphate <=> ADP + D-Ribulose 1,5-bisphosphate (R01523, EC 2.7.1.19). Catalysed by phosphoribulokinase: LU633_02715.

Reductive citrate cycle (Arnon-Buchanan cycle) (module M00173, partly present)
1. Acetyl-CoA <=> Pyruvate. Reaction R01196 or R10866.
2. Pyruvate <=> Phosphoenolpyruvate. ATP + Pyruvate + H2O <=> AMP + Phosphoenolpyruvate + Orthophosphate (R00199, EC 2.7.9.2). Catalysed by pyruvate, water dikinase: ppsA (LU633_14235).
3. Phosphoenolpyruvate <=> Oxaloacetate. Reaction R00345 (ppc), as in step 1 of module M00168.
4. Oxaloacetate <=> (S)-Malate. Reaction R00342 (mdh), as in step 2 of module M00168.
5. (S)-Malate <=> Fumarate. (S)-Malate <=> Fumarate + H2O (R01082, EC 4.2.1.2). Catalysed by fumarate hydratase D: LU633_10415; fumarate hydratase, class I: LU633_05370; fumarate hydratase, class II: fumC (LU633_12745).
6. Fumarate <=> Succinate. Quinone + Succinate <=> Hydroquinone + Fumarate (R02164, EC 1.3.5.1). Catalysed by succinate dehydrogenase flavoprotein subunit: sdhA (LU633_08965); succinate dehydrogenase iron-sulfur subunit: LU633_08970; succinate dehydrogenase cytochrome b subunit: sdhC (LU633_08955); succinate dehydrogenase membrane anchor subunit: sdhD (LU633_08960); succinate dehydrogenase flavoprotein subunit: frdA (LU633_21980); succinate dehydrogenase iron-sulfur subunit: LU633_21985; succinate dehydrogenase subunit C: frdC (LU633_21990); succinate dehydrogenase subunit D: frdD (LU633_21995). Alternatively: Succinate + NAD+ <=> Fumarate + NADH + H+ (R00402, EC 1.3.1.6). Catalysed by fumarate reductase (NADH): LU633_10705.
7. Succinate <=> Succinyl-CoA. ATP + Succinate + CoA <=> ADP + Orthophosphate + Succinyl-CoA (R00405, EC 6.2.1.5). Catalysed by succinyl-CoA synthetase alpha subunit: sucD (LU633_08990); succinyl-CoA synthetase beta subunit: sucC (LU633_08985).
8. Succinyl-CoA <=> 2-Oxoglutarate. Reaction R01197.
9. 2-Oxoglutarate <=> Isocitrate. Isocitrate + NADP+ <=> 2-Oxoglutarate + CO2 + NADPH + H+ (R00267, EC 1.1.1.42). Catalysed by isocitrate dehydrogenase: icd (LU633_10270).
10. Isocitrate <=> cis-Aconitate. Isocitrate <=> cis-Aconitate + H2O (R01900, EC 4.2.1.3). Catalysed by aconitate hydratase 2 / 2-methylisocitrate dehydratase: acnB (LU633_04770).
11. cis-Aconitate <=> Citrate. Citrate <=> cis-Aconitate + H2O (R01325, EC 4.2.1.3). Catalysed by aconitate hydratase 2 / 2-methylisocitrate dehydratase: acnB.
12. Citrate <=> (3S)-Citryl-CoA. Reaction R01322.
13. (3S)-Citryl-CoA <=> Oxaloacetate + Acetyl-CoA. Reaction R00354.

Ascorbate degradation, ascorbate => D-xylulose-5P (module M00550, partly present)
1. Ascorbate <=> L-Ascorbate 6-phosphate. Protein N(pi)-phospho-L-histidine + Ascorbate <=> Protein histidine + L-Ascorbate 6-phosphate (R07671, EC 2.7.1.194). Catalysed by ascorbate PTS system EIIA or EIIAB component: ulaC (LU633_05475); ascorbate PTS system EIIB component: ulaB (LU633_05470).
2. L-Ascorbate 6-phosphate <=> 3-Dehydro-L-gulonate 6-phosphate. L-Ascorbate 6-phosphate + H2O <=> 3-Dehydro-L-gulonate 6-phosphate (R07677, EC 3.1.1.-). Catalysed by L-ascorbate 6-phosphate lactonase: ulaG (LU633_05445).
3. 3-Dehydro-L-gulonate 6-phosphate <=> L-Xylulose 5-phosphate. 3-Dehydro-L-gulonate 6-phosphate + H+ <=> L-Xylulose 5-phosphate + CO2 (R07125, EC 4.1.1.85). Catalysed by 3-dehydro-L-gulonate-6-phosphate decarboxylase: LU633_05480, ulaD (LU633_19565).
4. L-Xylulose 5-phosphate <=> L-Ribulose 5-phosphate. L-Ribulose 5-phosphate <=> L-Xylulose 5-phosphate (R03244, EC 5.1.3.22). Catalysed by L-ribulose-5-phosphate 3-epimerase: LU633_05485, LU633_19570.
5. L-Ribulose 5-phosphate <=> D-Xylulose 5-phosphate (R05850, EC 5.1.3.4). Catalysed by L-ribulose-5-phosphate 4-epimerase: LU633_05490, araD (LU633_19575).

Methylcitrate cycle (module M00982, partly present)
1. Oxaloacetate + Propanoyl-CoA <=> 2-Methylcitrate. Reaction R00931.
2. 2-Methylcitrate <=> 2-Methyl-trans-aconitate. Reaction R11263.
3. 2-Methyl-trans-aconitate <=> (Z)-But-2-ene-1,2,3-tricarboxylate. Reaction R11264.
4. (Z)-But-2-ene-1,2,3-tricarboxylate <=> (2S,3R)-3-Hydroxybutane-1,2,3-tricarboxylate. (2S,3R)-3-Hydroxybutane-1,2,3-tricarboxylate <=> (Z)-But-2-ene-1,2,3-tricarboxylate + H2O (R04425, EC 4.2.1.99). Catalysed by aconitate hydratase 2 / 2-methylisocitrate dehydratase: acnB.
5. (2S,3R)-3-Hydroxybutane-1,2,3-tricarboxylate <=> Succinate. Reaction R00409.
6. Succinate <=> Fumarate. Reaction R02164 (sdhA, LU633_08970, sdhC, sdhD, frdA, LU633_21985, frdC, frdD), as in step 6 of module M00173.
7. Fumarate <=> (S)-Malate. Reaction R01082 (LU633_10415, LU633_05370, fumC), as in step 5 of module M00173.
8. (S)-Malate <=> Oxaloacetate. Reaction R00342 (mdh), as in step 2 of module M00168. Alternatively: (S)-Malate + Quinone <=> Oxaloacetate + Hydroquinone (R00361, EC 1.1.5.4). Catalysed by malate dehydrogenase (quinone): mqo (LU633_21495), mqo (LU633_23975).

Semi-phosphorylative Entner-Doudoroff pathway, gluconate => glycerate-3P (module M00308, partly present)
1. D-Gluconic acid <=> 2-Dehydro-3-deoxy-D-gluconate. Reaction R01538.
2. 2-Dehydro-3-deoxy-D-gluconate <=> 2-Dehydro-3-deoxy-6-phospho-D-gluconate. ATP + 2-Dehydro-3-deoxy-D-gluconate <=> ADP + 2-Dehydro-3-deoxy-6-phospho-D-gluconate (R01541, EC 2.7.1.45). Catalysed by 2-dehydro-3-deoxygluconokinase: LU633_00815.
3. 2-Dehydro-3-deoxy-6-phospho-D-gluconate <=> D-Glyceraldehyde 3-phosphate + Pyruvate (R05605, EC 4.1.2.14). Catalysed by 2-dehydro-3-deoxyphosphogluconate aldolase / (4S)-4-hydroxy-2-oxoglutarate aldolase: LU633_11470.
4. D-Glyceraldehyde 3-phosphate <=> 3-Phospho-D-glyceroyl phosphate. Reaction R01061 (gapA), as in step 3 of module M00165.
5. 3-Phospho-D-glyceroyl phosphate <=> 3-Phospho-D-glycerate. Reaction R01512 (pgk), as in step 2 of module M00165.

Ectoine biosynthesis, aspartate => ectoine (module M00033, partly present)
1. L-Aspartate <=> 4-Phospho-L-aspartate. ATP + L-Aspartate <=> ADP + 4-Phospho-L-aspartate (R00480, EC 2.7.2.4). Catalysed by aspartate kinase: lysC (LU633_24600); bifunctional aspartokinase / homoserine dehydrogenase 1: thrA (LU633_21295); bifunctional aspartokinase / homoserine dehydrogenase 2: LU633_23875.
2. 4-Phospho-L-aspartate <=> L-Aspartate 4-semialdehyde. L-Aspartate 4-semialdehyde + Orthophosphate + NADP+ <=> 4-Phospho-L-aspartate + NADPH + H+ (R02291, EC 1.2.1.11). Catalysed by aspartate-semialdehyde dehydrogenase: asd (LU633_05575).
3. L-Aspartate 4-semialdehyde <=> L-2,4-Diaminobutanoate. L-Glutamate + L-Aspartate 4-semialdehyde <=> 2-Oxoglutarate + L-2,4-Diaminobutanoate (R06977, EC 2.6.1.76). Catalysed by diaminobutyrate-2-oxoglutarate transaminase: LU633_13715.
4. L-2,4-Diaminobutanoate <=> N(gamma)-Acetyldiaminobutyrate. Reaction R06978.
5. N(gamma)-Acetyldiaminobutyrate <=> Ectoine. Reaction R06979.

Further reactions
* Acetyl-CoA <=> Malonyl-CoA. ATP + Acetyl-CoA + HCO3- <=> ADP + Orthophosphate + Malonyl-CoA (R00742, EC 6.4.1.2). Catalysed by acetyl-CoA carboxylase, biotin carboxylase subunit: accC (LU633_03535); acetyl-CoA carboxylase carboxyl transferase subunit alpha: accA (LU633_05085); acetyl-CoA carboxylase carboxyl transferase subunit beta: accD (LU633_17530); acetyl-CoA carboxylase biotin carboxyl carrier protein: accB (LU633_03540).
* 2-Hydroxymuconate <=> gamma-Oxalocrotonate (R03966, EC 5.3.2.6). Catalysed by 4-oxalocrotonate tautomerase: LU633_16200.
* Acetaldehyde <=> Acetyl-CoA. Acetaldehyde + CoA + NAD+ <=> Acetyl-CoA + NADH + H+ (R00228, EC 1.2.1.10). Catalysed by acetaldehyde dehydrogenase / alcohol dehydrogenase: adhE (LU633_12175).
* 2-Hydroxy-5-methyl-cis,cis-muconate <=> 2-Oxo-5-methyl-cis-muconate (R05389, EC 5.3.2.6). Catalysed by 4-oxalocrotonate tautomerase: LU633_16200.
* Oxaloacetate + Acetyl-CoA <=> Citrate. Citrate + CoA <=> Acetyl-CoA + H2O + Oxaloacetate (R00351, EC 2.3.3.1). Catalysed by citrate synthase: LU633_08950.
* Isocitrate <=> Oxalosuccinate. Isocitrate + NADP+ <=> Oxalosuccinate + NADPH + H+ (R01899, EC 1.1.1.42). Catalysed by isocitrate dehydrogenase: icd.
* Oxalosuccinate <=> 2-Oxoglutarate. Oxalosuccinate <=> 2-Oxoglutarate + CO2 (R00268, EC 1.1.1.42). Catalysed by isocitrate dehydrogenase: icd.
* 2-Oxoglutarate <=> L-Glutamate. L-Glutamate + NADP+ + H2O <=> 2-Oxoglutarate + Ammonia + NADPH + H+ (R00248, EC 1.4.1.13, 1.4.1.3). Catalysed by glutamate dehydrogenase (NAD(P)+): LU633_12600; glutamate synthase (NADPH) large chain: gltB (LU633_03705); glutamate synthase (NADPH) small chain: LU633_03700.
* (R)-2-Hydroxyglutarate <=> 2-Oxoglutarate (R13036, EC 1.1.-.-). Catalysed by (R)-2-hydroxyglutarate dehydrogenase: LU633_14220.
* Glycine <=> L-Serine. 5,10-Methylenetetrahydrofolate + Glycine + H2O <=> Tetrahydrofolate + L-Serine (R00945, EC 2.1.2.1). Catalysed by glycine hydroxymethyltransferase: LU633_07220.
* D-Glycerate <=> 2-Phospho-D-glycerate. D-Glycerate + ATP <=> 2-Phospho-D-glycerate + ADP (R08572, EC 2.7.1.165). Catalysed by glycerate 2-kinase: LU633_18395.
* 2-Phospho-D-glycerate <=> Phosphoenolpyruvate. 2-Phospho-D-glycerate <=> Phosphoenolpyruvate + H2O (R00658, EC 4.2.1.11). Catalysed by enolase 1/2/3: eno (LU633_18355).
* Acetate <=> Acetyl-CoA. ATP + Acetate + CoA <=> AMP + Diphosphate + Acetyl-CoA (R00235, EC 6.2.1.1). Catalysed by acetyl-CoA synthetase: acs (LU633_02025).
* 10-Formyltetrahydrofolate <=> 5,10-Methenyltetrahydrofolate. 5,10-Methenyltetrahydrofolate + H2O <=> 10-Formyltetrahydrofolate + H+ (R01655, EC 3.5.4.9). Catalysed by methylenetetrahydrofolate dehydrogenase (NADP+) / methenyltetrahydrofolate cyclohydrolase: folD (LU633_09640).
* 5,10-Methenyltetrahydrofolate <=> 5,10-Methylenetetrahydrofolate. 5,10-Methylenetetrahydrofolate + NADP+ <=> 5,10-Methenyltetrahydrofolate + NADPH (R01220, EC 1.5.1.5). Catalysed by methylenetetrahydrofolate dehydrogenase (NADP+) / methenyltetrahydrofolate cyclohydrolase: folD.
* 5,10-Methylenetetrahydrofolate <=> 5-Methyltetrahydrofolate. 5-Methyltetrahydrofolate + NAD+ <=> 5,10-Methylenetetrahydrofolate + NADH + H+ (R07168, EC 1.5.1.54). Catalysed by methylenetetrahydrofolate reductase (NADH): metF (LU633_23870).
* (2R)-3-Sulfolactate <=> 3-Sulfopyruvate. (2R)-3-Sulfolactate + NAD+ <=> 3-Sulfopyruvate + NADH + H+ (R07136, EC 1.1.1.37). Catalysed by malate dehydrogenase: mdh.
* 3-Oxopropanoate <=> Acetyl-CoA. 3-Oxopropanoate + CoA + NAD+ <=> Acetyl-CoA + CO2 + NADH + H+ (R00705, EC 1.2.1.18, 1.2.1.27). Catalysed by malonate-semialdehyde dehydrogenase (acetylating) / methylmalonate-semialdehyde dehydrogenase: LU633_21560.
* 3-Oxopropanoate <=> Acetyl-CoA. 3-Oxopropanoate + CoA + NADP+ <=> Acetyl-CoA + CO2 + NADPH + H+ (R00706, EC 1.2.1.18). Catalysed by malonate-semialdehyde dehydrogenase (acetylating) / methylmalonate-semialdehyde dehydrogenase: LU633_21560.
* D-Fructose 6-phosphate <=> D-Fructose 1,6-bisphosphate. ATP + D-Fructose 6-phosphate <=> ADP + D-Fructose 1,6-bisphosphate (R00756, EC 2.7.1.11). Catalysed by 6-phosphofructokinase 1: pfkA (LU633_24040).
* Oxaloacetate <=> Phosphoenolpyruvate. ATP + Oxaloacetate <=> ADP + Phosphoenolpyruvate + CO2 (R00341, EC 4.1.1.49). Catalysed by phosphoenolpyruvate carboxykinase (ATP): pckA (LU633_02575).
* Ethylene glycol <=> Glycolaldehyde. Ethylene glycol + NAD+ <=> Glycolaldehyde + NADH + H+ (R01781, EC 1.1.1.77). Catalysed by lactaldehyde reductase: fucO (LU633_03390).
* Pyruvate <=> Phosphoenolpyruvate. ATP + Pyruvate <=> ADP + Phosphoenolpyruvate (R00200, EC 2.7.1.40). Catalysed by pyruvate kinase: pyk (LU633_11455), pykF (LU633_14125).
* Pyruvate <=> Acetyl-CoA. Pyruvate + CoA + NAD+ <=> Acetyl-CoA + CO2 + NADH + H+ (R00209, EC 1.2.1.104). Catalysed by pyruvate dehydrogenase E1 component: aceE (LU633_20825); dihydrolipoyl dehydrogenase: lpdA (LU633_20815); pyruvate dehydrogenase E2 component (dihydrolipoyllysine-residue acetyltransferase): aceF (LU633_20820).
* Pyruvate <=> Acetyl-CoA. Acetyl-CoA + Formate <=> CoA + Pyruvate (R00212, EC 2.3.1.54). Catalysed by formate C-acetyltransferase: pflB (LU633_15695).
* L-Glutamate <=> L-Glutamine. 2 L-Glutamate + NADP+ <=> L-Glutamine + 2-Oxoglutarate + NADPH + H+ (R00114, EC 1.4.1.13). Catalysed by glutamate synthase (NADPH) large chain: gltB; glutamate synthase (NADPH) small chain: LU633_03700.
